Terpenoid backbone biosynthesis in Actinomyces odontolyticus ATCC 17982
Subsystem of AGORA 1.03 Actinomyces odontolyticus ATCC 17982, a genome-scale metabolic model of Actinomyces odontolyticus ATCC 17982. It holds 11 reactions and 9 genes.

reaction | equation | compartment | EC | gene rule | PMID
1-deoxy-D-xylulose 5-phosphate synthase | Glyceraldehyde 3-phosphate + H+ + pyruvate -> CO2 + 1-deoxy-D-xylulose 5-phosphate | cytosol | 2.2.1.7 | 411466.7.peg.1313 | -
1-deoxy-D-xylulose reductoisomerase, reversible | 1-deoxy-D-xylulose 5-phosphate + H+ + NADPH <-> 2-C-methyl-D-erythritol 4-phosphate + NADP+ | cytosol | - | 411466.7.peg.1526 | -
2-C-methyl-D-erythritol 4-phosphate cytidylyltransferase | 2-C-methyl-D-erythritol 4-phosphate + CTP + H+ -> 4-(cytidine 5-diphospho)-2-C-methyl-D-erythritol + Diphosphate | cytosol | 2.7.7.60 | 411466.7.peg.890 | -
4-(cytidine 5-diphospho)-2-C-methyl-D-erythritol kinase | 4-(cytidine 5-diphospho)-2-C-methyl-D-erythritol + ATP -> 2-phospho-4-(cytidine 5-diphospho)-2-C-methyl-D-erythritol + ADP + H+ | cytosol | 2.7.1.148 | 411466.7.peg.1943 | -
2-C-methyl-D-erythritol 2,4-cyclodiphosphate synthase | 2-phospho-4-(cytidine 5-diphospho)-2-C-methyl-D-erythritol -> 2-C-methyl-D-erythritol 2,4-cyclodiphosphate + CMP | cytosol | 4.6.1.12 | 411466.7.peg.896 | -
2C-methyl-D-erythritol 2,4 cyclodiphosphate dehydratase | 2-C-methyl-D-erythritol 2,4-cyclodiphosphate + NADH -> 1-hydroxy-2-methyl-2-(E)-butenyl 4-diphosphate + H2O + NAD+ | cytosol | - | 411466.7.peg.1524 | -
1-hydroxy-2-methyl-2-(E)-butenyl 4-diphosphate reductase (dmpp) | 1-hydroxy-2-methyl-2-(E)-butenyl 4-diphosphate + H+ + NADH -> Dimethylallyl diphosphate + H2O + NAD+ | cytosol | 1.17.1.2 | 411466.7.peg.156 | -
4-hydroxy-3-methylbut-2-enyl diphosphate reductase (NADP), reversible | 1-hydroxy-2-methyl-2-(E)-butenyl 4-diphosphate + H+ + NADPH <-> Dimethylallyl diphosphate + H2O + NADP+ | cytosol | - | 411466.7.peg.156 | -
1-hydroxy-2-methyl-2-(E)-butenyl 4-diphosphate reductase (ipdp) | 1-hydroxy-2-methyl-2-(E)-butenyl 4-diphosphate + H+ + NADH -> H2O + Isopentenyl diphosphate + NAD+ | cytosol | 1.17.1.2 | 411466.7.peg.156 | -
di-trans,poly-cis-Decaprenyl-diphosphate:isopentenyl-diphosphate | 7 Isopentenyl diphosphate + trans,trans,cis-Geranylgeranyl diphosphate -> 7 Diphosphate + Undecaprenyl diphosphate | cytosol | - | 411466.7.peg.160 or 411466.7.peg.1785 | -
isopentenyl-diphosphateNAD(P)+ oxidoreductase | 1-hydroxy-2-methyl-2-(E)-butenyl 4-diphosphate + H+ + NADPH -> H2O + Isopentenyl diphosphate + NADP+ | cytosol | - | 411466.7.peg.156 | -

Genes: 411466.7.peg.1943, 411466.7.peg.156, 411466.7.peg.1526, 411466.7.peg.1313, 411466.7.peg.160, 411466.7.peg.1785, 411466.7.peg.1524, 411466.7.peg.896, 411466.7.peg.890